Swainston2016 - Reconstruction of human metabolic network (Recon 2.2) (WalhoutLab/eFPA): Purine synthesis
Organism: an organism or community that the file does not name
11 reactions and 5 genes.

1. adenylosuccinate lyase, EC 4.3.2.2
   SAICAR(4-) => 5-amino-1-(5-phospho-D-ribosyl)imidazole-4-carboxamide(2-) + fumarate(2-)  (cytoplasm)
   Genes: HGNC:291

2. phosphoribosylaminoimidazolecarboxamide formyltransferase, EC 2.1.2.3
   10-formyltetrahydrofolate(2-) + 5-amino-1-(5-phospho-D-ribosyl)imidazole-4-carboxamide(2-) <=> 5-formamido-1-(5-phospho-D-ribosyl)imidazole-4-carboxamide(2-) + (6S)-5,6,7,8-tetrahydrofolate(2-)  (cytoplasm)
   Genes: HGNC:794

3. IMP cyclohydrolase, EC 3.5.4.10
   H2O + IMP(2-) <=> 5-formamido-1-(5-phospho-D-ribosyl)imidazole-4-carboxamide(2-)  (cytoplasm)
   Genes: HGNC:794

4. phosphoribosylglycinamide formyltransferase, EC 2.1.2.2
   10-formyltetrahydrofolate(2-) + N(1)-(5-phospho-D-ribosyl)glycinamide(1-) <=> N(2)-formyl-N(1)-(5-phospho-D-ribosyl)glycinamide(2-) + H+ + (6S)-5,6,7,8-tetrahydrofolate(2-)  (cytoplasm)
   Genes: HGNC:4163

5. phosphoribosylformylglycinamidine synthase, EC 6.3.5.3
   ATP(4-) + N(2)-formyl-N(1)-(5-phospho-D-ribosyl)glycinamide(2-) + L-glutamine + H2O => ADP(3-) + 2-formamido-N(1)-(5-O-phosphonato-D-ribosyl)acetamidine + L-glutamate(1-) + H+ + phosphate  (cytoplasm)
   Genes: HGNC:8863

6. phosphoribosylglycinamide synthase, EC 6.3.4.13
   ATP(4-) + glycine + 5-phospho-beta-D-ribosylaminium(1-) <=> ADP(3-) + N(1)-(5-phospho-D-ribosyl)glycinamide(1-) + H+ + phosphate  (cytoplasm)
   Genes: HGNC:4163

7. 2-(Formamido)-N1-(5-phosphoribosyl)acetamidine cyclo-ligase (ADP-forming) Purine metabolism EC:6.3.3.1
   ATP(4-) + 2-formamido-N(1)-(5-O-phosphonato-D-ribosyl)acetamidine <=> ADP(3-) + 5-amino-1-(5-phosphonato-D-ribosyl)imidazol-3-ium + 2 H+ + phosphate  (cytoplasm)
   Genes: HGNC:4163

8. glutamine phosphoribosyldiphosphate amidotransferase, EC 2.4.2.14
   L-glutamine + H2O + 5-O-phosphonato-alpha-D-ribofuranosyl diphosphate(5-) => L-glutamate(1-) + diphosphate(3-) + 5-phospho-beta-D-ribosylaminium(1-)  (cytoplasm)
   Genes: HGNC:9238

9. adenosine kinase
   adenosine + GTP(4-) => AMP(2-) + GDP(3-) + H+  (cytoplasm)

10. adenosine kinase
   adenosine + dGTP => AMP(2-) + dGDP(2-) + H+  (cytoplasm)

11. insosine kinase, EC 2.7.1.73
   ATP(4-) + inosine => ADP(3-) + H+ + IMP(2-)  (cytoplasm)